A KEGG organism pathway
Organism: Cytophaga hutchinsonii (Prokaryotes > Bacteria > Bacteroidota > Cytophaga) (part 6 of 6)
Derived from the reference map by orthology, which does not show that the pathway is active here.

Further reactions:
* NAD+ <=> Nicotinamide. NAD+ + Histone N6-acetyl-L-lysine + H2O <=> Nicotinamide + Histone-L-lysine + O-Acetyl-ADP-ribose + H+ (R10633, EC 2.3.1.286). Catalysed by NAD-dependent protein deacetylase/lipoamidase: npdA (CHU_2345).
* NAD+ <=> Nicotinamide. NAD+ + Protein N6-acetyl-L-lysine + H2O <=> Nicotinamide + Protein lysine + O-Acetyl-ADP-ribose + H+ (R10634, EC 2.3.1.286). Catalysed by NAD-dependent protein deacetylase/lipoamidase: npdA.
* dGDP <=> dGTP. dGTP + Pyruvate <=> dGDP + Phosphoenolpyruvate (R01858, EC 2.7.1.40). Catalysed by pyruvate kinase: pykF.
* dGDP <=> dGMP. ATP + dGMP <=> ADP + dGDP (R02090, EC 2.7.4.8). Catalysed by guanylate kinase: gmk.
* dCDP <=> dCMP. ATP + dCMP <=> ADP + dCDP (R01665, EC 2.7.4.25). Catalysed by CMP/dCMP kinase: cmk.
* Links Enzyme N6-(lipoyl)lysine + 4-Methyl-2-oxopentanoate and [Dihydrolipoyllysine-residue (2-methylpropanoyl)transferase] S-(3-methylbutanoyl)dihydrolipoyllysine. 4-Methyl-2-oxopentanoate + Enzyme N6-(lipoyl)lysine <=> [Dihydrolipoyllysine-residue (2-methylpropanoyl)transferase] S-(3-methylbutanoyl)dihydrolipoyllysine + CO2 (R01702, EC 1.2.4.4). Catalysed by 2-oxoisovalerate dehydrogenase E1 component: dxs.
* 1,4-beta-D-Mannan <=> D-Mannose. 1,4-beta-D-Mannan + (n-1) H2O <=> n D-Mannose (R01332, EC 3.2.1.78). Catalysed by mannan endo-1,4-beta-mannosidase: CHU large protein (CHU_0353).
* L-Alanine <=> Pyruvate. L-Alanine + NAD+ + H2O <=> Pyruvate + Ammonia + NADH + H+ (R00396, EC 1.4.1.1). Catalysed by alanine dehydrogenase: alaDH (CHU_1995), pntA (CHU_2439).
* L-Alanine <=> D-Alanine (R00401, EC 5.1.1.1). Catalysed by Alr-MurF fusion protein: alr.
* Indole <=> L-Tryptophan. L-Serine + Indole <=> L-Tryptophan + H2O (R00674, EC 4.2.1.20). Catalysed by tryptophan synthase alpha chain: trpA; tryptophan synthase beta chain: trpB.
* Pyridoxal phosphate <=> Pyridoxamine phosphate. Pyridoxamine phosphate + H2O + Oxygen <=> Pyridoxal phosphate + Ammonia + Hydrogen peroxide (R00277, EC 1.4.3.5). Catalysed by pyridoxamine 5'-phosphate oxidase: pdxH.
* D-Gluconic acid <=> D-Glucono-1,5-lactone. D-Glucono-1,5-lactone + H2O <=> D-Gluconic acid (R01519, EC 3.1.1.17). Catalysed by gluconolactonase: pgl.
* D-Glucono-1,5-lactone <=> beta-D-Glucose. beta-D-Glucose + NAD+ <=> D-Glucono-1,5-lactone + NADH + H+ (R01520, EC 1.1.1.47). Catalysed by glucose 1-dehydrogenase: gdh (CHU_1661).
* D-Glucono-1,5-lactone <=> beta-D-Glucose. beta-D-Glucose + NADP+ <=> D-Glucono-1,5-lactone + NADPH + H+ (R01521, EC 1.1.1.47). Catalysed by glucose 1-dehydrogenase: gdh.
* dTTP <=> dTMP. dTTP + H2O <=> dTMP + Diphosphate (R11323, EC 3.6.1.-). Catalysed by nucleoside triphosphate pyrophosphatase: maf.
* Thymidine <=> dTMP. dTMP + H2O <=> Thymidine + Orthophosphate (R01569, EC 3.1.3.5). Catalysed by 5'/3'-nucleotidase: surE.
* 7,8-Diaminononanoate <=> 8-Amino-7-(carboxyamino)nonanoate. 7,8-Diaminononanoate + CO2 <=> 8-Amino-7-(carboxyamino)nonanoate (R12933, EC 6.3.3.3). Catalysed by dethiobiotin synthetase: bioD.
* 3-Hydroxypimeloyl-CoA <=> 3-Oxopimeloyl-CoA. 3-Hydroxypimeloyl-CoA + NAD+ <=> 3-Oxopimeloyl-CoA + NADH + H+ (R05305, EC 1.1.1.35). Catalysed by 3-hydroxyacyl-CoA dehydrogenase: fadB.
* 3-Oxopimeloyl-CoA <=> Glutaryl-CoA. 3-Oxopimeloyl-CoA + CoA <=> Glutaryl-CoA + Acetyl-CoA (R05586, EC 2.3.1.16). Catalysed by acetyl-CoA acyltransferase: fadA.
* Biotin <=> Biotinyl-5'-AMP. ATP + Biotin <=> Diphosphate + Biotinyl-5'-AMP (R01074, EC 6.3.4.15). Catalysed by BirA family transcriptional regulator, biotin operon repressor / biotin---[acetyl-CoA-carboxylase] ligase: birA (CHU_0611).
* Biotinyl-5'-AMP <=> Holo-[carboxylase]. Biotinyl-5'-AMP + Apo-[carboxylase] <=> AMP + Holo-[carboxylase] (R05145, EC 6.3.4.15). Catalysed by BirA family transcriptional regulator, biotin operon repressor / biotin---[acetyl-CoA-carboxylase] ligase: birA.
* Urea <=> HCO3-. Urea + 2 H2O <=> HCO3- + 2 Ammonia (R13420, EC 3.5.1.5). Catalysed by urease subunit alpha: ureC (CHU_1261); urease subunit gamma/beta: ureA (CHU_1260).
* HCO3- <=> CO2. HCO3- + H+ <=> CO2 + H2O (R10092, EC 4.2.1.1). Catalysed by carbonic anhydrase: yadF (CHU_0303), conserved hypothetical protein (CHU_0526), cab (CHU_1041).
* Starch <=> Dextrin. Starch <=> Dextrin + Maltose (R02112, EC 3.2.1.1). Catalysed by alpha-amylase: amyA (CHU_2409); alpha-amylase: CHU_0801.
* Maltodextrin <=> Maltose. Maltodextrin + H2O <=> Maltose (R11262, EC 3.2.1.1). Catalysed by alpha-amylase: amyA; alpha-amylase: CHU_0801.
* Maltose <=> D-Glucose. Maltose + H2O <=> 2 D-Glucose (R00028, EC 3.2.1.20). Catalysed by alpha-glucosidase: malZ.
* Maltose <=> D-Glucose. Amylose + n D-Glucose <=> n Maltose (R05196, EC 2.4.1.25). Catalysed by 4-alpha-glucanotransferase: malQ.
* Tetrahydrobiopterin <=> 4a-Hydroxytetrahydrobiopterin. L-Phenylalanine + Tetrahydrobiopterin + Oxygen <=> L-Tyrosine + 4a-Hydroxytetrahydrobiopterin (R07211, EC 1.14.16.1). Catalysed by phenylalanine-4-hydroxylase: phhA.
* 4a-Hydroxytetrahydrobiopterin <=> Dihydrobiopterin. 4a-Hydroxytetrahydrobiopterin <=> Dihydrobiopterin + H2O (R04734, EC 4.2.1.96). Catalysed by 4a-hydroxytetrahydrobiopterin dehydratase: phhB (CHU_3388).
* Tetrahydrobiopterin <=> 7,8-Dihydrobiopterin. Tetrahydrobiopterin + NADP+ <=> 7,8-Dihydrobiopterin + NADPH + H+ (R11765, EC 1.5.1.3). Catalysed by dihydrofolate reductase: folA.
* O-Acetyl-L-serine <=> S-Sulfo-L-cysteine. O-Acetyl-L-serine + Thiosulfate <=> S-Sulfo-L-cysteine + Acetate (R03132, EC 2.5.1.144). Catalysed by S-sulfo-L-cysteine synthase (O-acetyl-L-serine-dependent): cysM (CHU_0684).
* Naringenin <=> Naringenin 7-O-beta-D-glucoside. Naringenin 7-O-beta-D-glucoside + H2O <=> Naringenin + beta-D-Glucose (R13081, EC 3.2.1.21). Catalysed by beta-glucosidase: bglX; beta-glucosidase: blgA.
* L-2,4-Diaminobutanoate <=> 1,3-Diaminopropane. L-2,4-Diaminobutanoate <=> 1,3-Diaminopropane + CO2 (R07650, EC 4.1.1.86). Catalysed by L-2,4-diaminobutyrate decarboxylase: iscS.
* (S)-4-Hydroxymandelonitrile <=> Dhurrin. Dhurrin + H2O <=> (S)-4-Hydroxymandelonitrile + beta-D-Glucose (R10035, EC 3.2.1.21). Catalysed by beta-glucosidase: bglX; beta-glucosidase: blgA.
* S-(Hydroxymethyl)glutathione <=> S-Formylglutathione. S-(Hydroxymethyl)glutathione + NAD+ <=> S-Formylglutathione + NADH + H+ (R06983, EC 1.1.1.284). Catalysed by S-(hydroxymethyl)glutathione dehydrogenase / alcohol dehydrogenase: adhP.
* Molybdoenzyme molybdenum cofactor <=> Guanylyl molybdenum cofactor. Molybdoenzyme molybdenum cofactor + GTP <=> Guanylyl molybdenum cofactor + Diphosphate (R11581, EC 2.7.7.77). Catalysed by molybdenum cofactor guanylyltransferase: mobA (CHU_1326).
* Propanoate <=> Propanoyl-CoA. ATP + Propanoate + CoA <=> AMP + Diphosphate + Propanoyl-CoA (R00925, EC 6.2.1.1). Catalysed by acetyl-CoA synthetase: acsA, acs.
* D-Tagatose 6-phosphate <=> D-Tagatose 1,6-bisphosphate. D-Tagatose 6-phosphate + ATP <=> D-Tagatose 1,6-bisphosphate + ADP (R03236, EC 2.7.1.11). Catalysed by 6-phosphofructokinase 1: pfkA; 6-phosphofructokinase 2: pfkB.
* D-Tagatose 6-phosphate <=> D-Tagatose 1,6-bisphosphate. CTP + D-Tagatose 6-phosphate <=> CDP + D-Tagatose 1,6-bisphosphate (R03237, EC 2.7.1.11). Catalysed by 6-phosphofructokinase 1: pfkA; 6-phosphofructokinase 2: pfkB.
* D-Tagatose 6-phosphate <=> D-Tagatose 1,6-bisphosphate. UTP + D-Tagatose 6-phosphate <=> UDP + D-Tagatose 1,6-bisphosphate (R03238, EC 2.7.1.11). Catalysed by 6-phosphofructokinase 1: pfkA; 6-phosphofructokinase 2: pfkB.
* D-Tagatose 6-phosphate <=> D-Tagatose 1,6-bisphosphate. ITP + D-Tagatose 6-phosphate <=> IDP + D-Tagatose 1,6-bisphosphate (R03239, EC 2.7.1.11). Catalysed by 6-phosphofructokinase 1: pfkA; 6-phosphofructokinase 2: pfkB.
* myo-Inositol 4-phosphate <=> myo-Inositol. myo-Inositol 4-phosphate + H2O <=> myo-Inositol + Orthophosphate (R01186, EC 3.1.3.25). Catalysed by myo-inositol-1(or 4)-monophosphatase: suhB.
* Agmatine <=> N-Carbamoylputrescine. Agmatine + H2O <=> N-Carbamoylputrescine + Ammonia (R01416, EC 3.5.3.12). Catalysed by agmatine deiminase: CHU_0827.
* N-Carbamoylputrescine <=> Putrescine. N-Carbamoylputrescine + H2O <=> Putrescine + CO2 + Ammonia (R01152, EC 3.5.1.53). Catalysed by N-carbamoylputrescine amidase: cnhA (CHU_2512).
* 3,4-Dihydroxymandelaldehyde <=> 3,4-Dihydroxyphenylethyleneglycol. 3,4-Dihydroxyphenylethyleneglycol + NAD+ <=> 3,4-Dihydroxymandelaldehyde + NADH + H+ (R04880, EC 1.1.1.1). Catalysed by S-(hydroxymethyl)glutathione dehydrogenase / alcohol dehydrogenase: adhP.
* L-Glutamate 5-semialdehyde <=> L-Glutamate. L-Glutamate 5-semialdehyde + NAD+ + H2O <=> L-Glutamate + NADH + H+ (R00245, EC 1.2.1.88). Catalysed by 1-pyrroline-5-carboxylate dehydrogenase: CHU_0703.
* 3'-Phosphoadenylyl sulfate <=> Adenylyl sulfate. 3'-Phosphoadenylyl sulfate + H2O <=> Adenylyl sulfate + Orthophosphate (R00508, EC 3.1.3.7). Catalysed by 3'(2'), 5'-bisphosphate nucleotidase: cysQ (CHU_0638); bifunctional oligoribonuclease and PAP phosphatase NrnA: CHU_2395, CHU_3649.
* sn-Glycerol 3-phosphate <=> Glycerone phosphate. sn-Glycerol 3-phosphate + NAD+ <=> Glycerone phosphate + NADH + H+ (R00842, EC 1.1.1.94). Catalysed by glycerol-3-phosphate dehydrogenase (NAD(P)+): gpsA (CHU_1307).
* sn-Glycerol 3-phosphate <=> Glycerone phosphate. sn-Glycerol 3-phosphate + NADP+ <=> Glycerone phosphate + NADPH + H+ (R00844, EC 1.1.1.94). Catalysed by glycerol-3-phosphate dehydrogenase (NAD(P)+): gpsA.
* sn-Glycerol 3-phosphate <=> Glycerone phosphate. sn-Glycerol 3-phosphate + FAD <=> Glycerone phosphate + FADH2 (R00848, EC 1.1.5.3). Catalysed by glycerol-3-phosphate dehydrogenase: glpD (CHU_1004).
* sn-Glycerol 3-phosphate <=> 1-Acyl-sn-glycerol 3-phosphate. Acyl phosphate + sn-Glycerol 3-phosphate <=> 1-Acyl-sn-glycerol 3-phosphate + Orthophosphate (R12241, EC 2.3.1.275). Catalysed by acyl phosphate:glycerol-3-phosphate acyltransferase: CHU_3274.
* 1-Organyl-2-lyso-sn-glycero-3-phosphocholine <=> 1-Radyl-2-acyl-sn-glycero-3-phosphocholine. 1-Radyl-2-acyl-sn-glycero-3-phosphocholine + H2O <=> 1-Organyl-2-lyso-sn-glycero-3-phosphocholine + Carboxylate (R07387, EC 3.1.1.4). Catalysed by phospholipase A1/A2: pldA.
* N-Acetyl-D-glucosamine 6-phosphate <=> N-Acetylmuramic acid 6-phosphate. (R)-Lactate + N-Acetyl-D-glucosamine 6-phosphate <=> N-Acetylmuramic acid 6-phosphate + H2O (R08555, EC 4.2.1.126). Catalysed by N-acetylmuramic acid 6-phosphate etherase: CHU_3065.
* 1-Aminocyclopropane-1-carboxylate <=> 2-Oxobutanoate. 1-Aminocyclopropane-1-carboxylate + H2O <=> 2-Oxobutanoate + Ammonia (R00997, EC 3.5.99.7). Catalysed by 1-aminocyclopropane-1-carboxylate deaminase: yedO (CHU_3479).
* Ethanolamine <=> Acetaldehyde. Ethanolamine <=> Acetaldehyde + Ammonia (R00749, EC 4.3.1.7). Catalysed by ethanolamine ammonia-lyase large subunit: eutB (CHU_3053); ethanolamine ammonia-lyase small subunit: eutC (CHU_3052).
* Cardiolipin <=> Phosphatidylglycerol. Phosphatidylglycerol + Phosphatidylethanolamine <=> Cardiolipin + Ethanolamine (R11062, EC 2.7.8.-). Catalysed by cardiolipin synthase C: ymdC (CHU_1886).
* D-Glucose 6-phosphate <=> D-Glucose. ATP + D-Glucose <=> ADP + D-Glucose 6-phosphate (R00299, EC 2.7.1.2). Catalysed by glucokinase: glk.
* D-Glucose 6-phosphate <=> D-Fructose 6-phosphate (R00771, EC 5.3.1.9). Catalysed by glucose-6-phosphate isomerase: pgi.
* Cys-Gly <=> Glycine + L-Cysteine. Cys-Gly + H2O <=> L-Cysteine + Glycine (R00899, EC 3.4.11.2). Catalysed by aminopeptidase N: pepN (CHU_0576).
* R-S-Cysteinylglycine <=> S-Substituted L-cysteine. R-S-Cysteinylglycine + H2O <=> S-Substituted L-cysteine + Glycine (R04951, EC 3.4.11.2). Catalysed by aminopeptidase N: pepN.
* Glutathione disulfide <=> Glutathione. Hydrogen peroxide + 2 Glutathione <=> Glutathione disulfide + 2 H2O (R00274, EC 1.11.1.9). Catalysed by glutathione peroxidase: btuE (CHU_1579).
* L-Asparagine <=> L-Aspartate. ATP + L-Aspartate + L-Glutamine + H2O <=> AMP + Diphosphate + L-Asparagine + L-Glutamate (R00578, EC 6.3.5.4). Catalysed by asparagine synthase (glutamine-hydrolysing): asnB (CHU_0058), asnB (CHU_3607), asnB (CHU_3693).
* ITP <=> IMP. ITP + H2O <=> IMP + Diphosphate (R00720, EC 3.6.1.66). Catalysed by XTP/dITP diphosphohydrolase: yggV.
* ITP <=> IDP. ATP + IDP <=> ADP + ITP (R00722, EC 2.7.4.6). Catalysed by nucleoside-diphosphate kinase: ndk.
* Ethanol <=> Acetaldehyde. Ethanol + NADP+ <=> Acetaldehyde + NADPH + H+ (R00746, EC 1.1.1.2). Catalysed by alcohol dehydrogenase (NADP+): yahK (CHU_2158).
* Ethanol <=> Acetaldehyde. Ethanol + NAD+ <=> Acetaldehyde + NADH + H+ (R00754, EC 1.1.1.1). Catalysed by S-(hydroxymethyl)glutathione dehydrogenase / alcohol dehydrogenase: adhP.
* Dolichyl phosphate D-mannose <=> GDP-mannose + Dolichyl phosphate. GDP-mannose + Dolichyl phosphate <=> GDP + Dolichyl phosphate D-mannose (R01009, EC 2.4.1.83). Catalysed by dolichol-phosphate mannosyltransferase: lgtD (CHU_1573).
* O-Acetyl-L-homoserine <=> L-Homocysteine. O-Acetyl-L-homoserine + Hydrogen sulfide <=> L-Homocysteine + Acetate (R01287, EC 2.5.1.49). Catalysed by O-acetylhomoserine (thiol)-lyase: metC.
* 2-Oxosuccinamate <=> Oxaloacetate. 2-Oxosuccinamate + H2O <=> Oxaloacetate + Ammonia (R00348, EC 3.5.1.3). Catalysed by omega-amidase: yafV.
* Acyl-[acyl-carrier protein] <=> trans-2,3-Dehydroacyl-[acyl-carrier protein]. Acyl-[acyl-carrier protein] + NADP+ <=> trans-2,3-Dehydroacyl-[acyl-carrier protein] + NADPH + H+ (R01404, EC 1.3.1.10). Catalysed by enoyl-[acyl-carrier protein] reductase I: fabI.
* Cob(I)alamin <=> Cobamide coenzyme. ATP + Cob(I)alamin <=> Triphosphate + Cobamide coenzyme (R01492, EC 2.5.1.17). Catalysed by cob(I)alamin adenosyltransferase: pduO.
* Deoxycytidine <=> dCMP. dCMP + H2O <=> Deoxycytidine + Orthophosphate (R01664, EC 3.1.3.5). Catalysed by 5'/3'-nucleotidase: surE.
* Pyridoxal <=> Pyridoxamine. Pyridoxamine + H2O + Oxygen <=> Pyridoxal + Ammonia + Hydrogen peroxide (R01710, EC 1.4.3.5). Catalysed by pyridoxamine 5'-phosphate oxidase: pdxH.
* Pyridoxal <=> Pyridoxine. Pyridoxine + Oxygen <=> Pyridoxal + Hydrogen peroxide (R01711, EC 1.4.3.5). Catalysed by pyridoxamine 5'-phosphate oxidase: pdxH.
* (R)-S-Lactoylglutathione <=> (R)-Lactate. (R)-S-Lactoylglutathione + H2O <=> Glutathione + (R)-Lactate (R01736, EC 3.1.2.6). Catalysed by hydroxyacylglutathione hydrolase: CHU_1354, ycbL (CHU_3235).
* O-Acetyl-L-homoserine <=> L-Homoserine. Acetyl-CoA + L-Homoserine <=> CoA + O-Acetyl-L-homoserine (R01776, EC 2.3.1.31). Catalysed by homoserine O-acetyltransferase/O-succinyltransferase: metX.
* O-Acetyl-L-homoserine <=> L-Homocysteine. O-Acetyl-L-homoserine + Thiosulfate + Thioredoxin + H+ <=> L-Homocysteine + Sulfite + Thioredoxin disulfide + Acetate (R02026). Catalysed by O-acetylhomoserine (thiol)-lyase: metC.
* Arachidonate <=> Phosphatidylcholine. Phosphatidylcholine + H2O <=> 1-Acyl-sn-glycero-3-phosphocholine + Arachidonate (R01317, EC 3.1.1.4). Catalysed by phospholipase A1/A2: pldA.
* Nicotinamide-beta-riboside <=> Nicotinamide D-ribonucleotide. Nicotinamide D-ribonucleotide + H2O <=> Nicotinamide-beta-riboside + Orthophosphate (R02323, EC 3.1.3.5). Catalysed by 5'/3'-nucleotidase: surE.
* Nicotinamide D-ribonucleotide <=> NAD+. ATP + Nicotinamide D-ribonucleotide <=> Diphosphate + NAD+ (R00137, EC 2.7.7.18). Catalysed by nicotinate-nucleotide adenylyltransferase: nadD.
* Nicotinamide D-ribonucleotide <=> Nicotinamide. Nicotinamide D-ribonucleotide + Diphosphate <=> Nicotinamide + 5-Phospho-alpha-D-ribose 1-diphosphate (R01271, EC 2.4.2.12). Catalysed by nicotinamide phosphoribosyltransferase: nadV (CHU_2424).
* Deoxyuridine <=> dUMP. dUMP + H2O <=> Deoxyuridine + Orthophosphate (R02102, EC 3.1.3.5). Catalysed by 5'/3'-nucleotidase: surE.
* beta-D-Fructose 6-phosphate <=> alpha-D-Glucose 6-phosphate. alpha-D-Glucose 6-phosphate <=> beta-D-Fructose 6-phosphate (R02740, EC 5.3.1.9). Catalysed by glucose-6-phosphate isomerase: pgi.
* 3-Oxoacyl-[acyl-carrier protein] <=> (3R)-3-Hydroxyacyl-[acyl-carrier protein]. (3R)-3-Hydroxyacyl-[acyl-carrier protein] + NADP+ <=> 3-Oxoacyl-[acyl-carrier protein] + NADPH + H+ (R02767, EC 1.1.1.100). Catalysed by 3-oxoacyl-[acyl-carrier protein] reductase: fabG, hdhA, CHU_2123.
* (3R)-3-Hydroxyacyl-[acyl-carrier protein] <=> trans-2,3-Dehydroacyl-[acyl-carrier protein]. (3R)-3-Hydroxyacyl-[acyl-carrier protein] <=> trans-2,3-Dehydroacyl-[acyl-carrier protein] + H2O (R10208, EC 4.2.1.59). Catalysed by 3-hydroxyacyl-[acyl-carrier-protein] dehydratase: fabA, fabZ; UDP-3-O-[3-hydroxymyristoyl] N-acetylglucosamine deacetylase / 3-hydroxyacyl-[acyl-carrier-protein] dehydratase: lpxC.
* UDP-N-acetylmuramoyl-L-alanine <=> UDP-N-acetylmuramoyl-L-alanyl-D-glutamate. ATP + UDP-N-acetylmuramoyl-L-alanine + D-Glutamate <=> ADP + Orthophosphate + UDP-N-acetylmuramoyl-L-alanyl-D-glutamate (R02783, EC 6.3.2.9). Catalysed by UDP-N-acetylmuramoylalanine--D-glutamate ligase: murD (CHU_2741).
* UDP-N-acetylmuramoyl-L-alanyl-gamma-D-glutamyl-L-lysine <=> UDPMurNAc(oyl-L-Ala-D-gamma-Glu-L-Lys-D-Ala-D-Ala). ATP + UDP-N-acetylmuramoyl-L-alanyl-gamma-D-glutamyl-L-lysine + D-Alanyl-D-alanine <=> ADP + Orthophosphate + UDPMurNAc(oyl-L-Ala-D-gamma-Glu-L-Lys-D-Ala-D-Ala) (R04573, EC 6.3.2.10). Catalysed by Alr-MurF fusion protein: alr; UDP-N-acetylmuramoyl-tripeptide--D-alanyl-D-alanine ligase: murF.
* UDPMurNAc(oyl-L-Ala-D-gamma-Glu-L-Lys-D-Ala-D-Ala) <=> MurAc(oyl-L-Ala-D-gamma-Glu-L-Lys-D-Ala-D-Ala)-diphospho-undecaprenol. UDPMurNAc(oyl-L-Ala-D-gamma-Glu-L-Lys-D-Ala-D-Ala) + di-trans,poly-cis-Undecaprenyl phosphate <=> UMP + MurAc(oyl-L-Ala-D-gamma-Glu-L-Lys-D-Ala-D-Ala)-diphospho-undecaprenol (R05629, EC 2.7.8.13). Catalysed by phospho-N-acetylmuramoyl-pentapeptide-transferase: mraY.
* MurAc(oyl-L-Ala-D-gamma-Glu-L-Lys-D-Ala-D-Ala)-diphospho-undecaprenol <=> Undecaprenyl-diphospho-N-acetylmuramoyl-(N-acetylglucosamine)-L-alanyl-gamma-D-glutamyl-L-lysyl-D-alanyl-D-alanine. MurAc(oyl-L-Ala-D-gamma-Glu-L-Lys-D-Ala-D-Ala)-diphospho-undecaprenol + UDP-N-acetyl-alpha-D-glucosamine <=> Undecaprenyl-diphospho-N-acetylmuramoyl-(N-acetylglucosamine)-L-alanyl-gamma-D-glutamyl-L-lysyl-D-alanyl-D-alanine + UDP (R05662, EC 2.4.1.227). Catalysed by UDP-N-acetylglucosamine--N-acetylmuramyl-(pentapeptide) pyrophosphoryl-undecaprenol N-acetylglucosamine transferase: murG.
* XTP <=> Xanthosine 5'-phosphate. XTP + H2O <=> Xanthosine 5'-phosphate + Diphosphate (R02720, EC 3.6.1.66). Catalysed by XTP/dITP diphosphohydrolase: yggV.
* Pantetheine <=> Pantetheine 4'-phosphate. ATP + Pantetheine <=> ADP + Pantetheine 4'-phosphate (R02971, EC 2.7.1.33). Catalysed by type III pantothenate kinase: CHU_3272.
* UDP-N-acetylmuramoyl-L-alanine <=> UDP-N-acetylmuramate. ATP + UDP-N-acetylmuramate + L-Alanine <=> ADP + Orthophosphate + UDP-N-acetylmuramoyl-L-alanine (R03193, EC 6.3.2.8). Catalysed by UDP-N-acetylmuramate--alanine ligase: ddlA, murC (CHU_2738).
* 3'-AMP <=> Adenosine. 3'-AMP + H2O <=> Adenosine + Orthophosphate (R01562, EC 3.1.3.6). Catalysed by 5'/3'-nucleotidase: surE.
* 3'-UMP <=> Uridine. 3'-UMP + H2O <=> Uridine + Orthophosphate (R01877, EC 3.1.3.6). Catalysed by 5'/3'-nucleotidase: surE.
* Carbamate <=> Carbamoyl phosphate. ATP + Carbamate <=> ADP + Carbamoyl phosphate (R01395, EC 6.3.5.5). Catalysed by carbamoyl-phosphate synthase large subunit: carB; carbamoyl-phosphate synthase small subunit: carA.
* D-Allose 6-phosphate <=> D-Allulose 6-phosphate (R09030, EC 5.3.1.6). Catalysed by ribose 5-phosphate isomerase B: rpiB.
* L-Selenocysteine <=> L-Alanine + Hydrogen selenide. L-Selenocysteine + Reduced acceptor <=> Hydrogen selenide + L-Alanine + Acceptor (R03599, EC 4.4.1.16). Catalysed by cysteine desulfurase / selenocysteine lyase: CHU_0975, sufS (CHU_1815).
* Linoleate <=> Phosphatidylcholine. Phosphatidylcholine + H2O <=> 1-Acyl-sn-glycero-3-phosphocholine + Linoleate (R07064, EC 3.1.1.4). Catalysed by phospholipase A1/A2: pldA.
* Glutaminyl-tRNA <=> L-Glutamyl-tRNA(Gln). Glutaminyl-tRNA + L-Glutamate + Orthophosphate + ADP <=> L-Glutamyl-tRNA(Gln) + L-Glutamine + ATP + H2O (R03905, EC 6.3.5.7). Catalysed by aspartyl-tRNA(Asn)/glutamyl-tRNA(Gln) amidotransferase subunit A: gatA (CHU_0025), gatA (CHU_2168); aspartyl-tRNA(Asn)/glutamyl-tRNA(Gln) amidotransferase subunit B: gatB (CHU_1447); aspartyl-tRNA(Asn)/glutamyl-tRNA(Gln) amidotransferase subunit C: gatC (CHU_2829).
* 3'-CMP <=> Cytidine. 3'-CMP + H2O <=> Cytidine + Orthophosphate (R02370, EC 3.1.3.6). Catalysed by 5'/3'-nucleotidase: surE.
* Selenohomocysteine <=> L-Selenomethionine. Selenohomocysteine + 5-Methyltetrahydropteroyltri-L-glutamate <=> L-Selenomethionine + Tetrahydropteroyltri-L-glutamate (R09365, EC 2.1.1.13, 2.1.1.14). Catalysed by 5-methyltetrahydrofolate--homocysteine methyltransferase: metH; 5-methyltetrahydropteroyltriglutamate--homocysteine methyltransferase: metE.
* L-Selenomethionine <=> Selenomethionyl-tRNA(Met). ATP + L-Selenomethionine + tRNA(Met) <=> AMP + Diphosphate + Selenomethionyl-tRNA(Met) (R04773, EC 6.1.1.10). Catalysed by methionyl-tRNA synthetase: metG (CHU_2689).
* Guanosine 3'-phosphate <=> Guanosine. Guanosine 3'-phosphate + H2O <=> Guanosine + Orthophosphate (R02148, EC 3.1.3.6). Catalysed by 5'/3'-nucleotidase: surE.
* trans-3-Chloroallyl aldehyde <=> trans-3-Chloro-2-propene-1-ol. trans-3-Chloro-2-propene-1-ol + NAD+ <=> trans-3-Chloroallyl aldehyde + NADH + H+ (R05233, EC 1.1.1.1). Catalysed by S-(hydroxymethyl)glutathione dehydrogenase / alcohol dehydrogenase: adhP.
* cis-3-Chloroallyl aldehyde <=> cis-3-Chloro-2-propene-1-ol. cis-3-Chloro-2-propene-1-ol + NAD+ <=> cis-3-Chloroallyl aldehyde + NADH + H+ (R05234, EC 1.1.1.1). Catalysed by S-(hydroxymethyl)glutathione dehydrogenase / alcohol dehydrogenase: adhP.
* cis-2-Chloro-4-carboxymethylenebut-2-en-1,4-olide <=> 2-Chloromaleylacetate. cis-2-Chloro-4-carboxymethylenebut-2-en-1,4-olide + H2O <=> 2-Chloromaleylacetate (R05511, EC 3.1.1.45). Catalysed by carboxymethylenebutenolidase: CHU_0997.
* (6Z,9Z,12Z)-Octadecatrienoic acid <=> Linoleate. Linoleate + 2 Reduced ferredoxin + Oxygen + 2 H+ <=> (6Z,9Z,12Z)-Octadecatrienoic acid + 2 Oxidized ferredoxin + 2 H2O (R07063, EC 1.14.19.46). Catalysed by sn-1 linoleoyl-lipid 6-desaturase: CHU_3762, CHU_3764.
* 1-(1-Alkenyl)-sn-glycero-3-phosphoethanolamine <=> O-1-Alk-1-enyl-2-acyl-sn-glycero-3-phosphoethanolamine. O-1-Alk-1-enyl-2-acyl-sn-glycero-3-phosphoethanolamine + H2O <=> 1-(1-Alkenyl)-sn-glycero-3-phosphoethanolamine + Carboxylate (R07379, EC 3.1.1.4). Catalysed by phospholipase A1/A2: pldA.
* 4-Fluoromuconolactone <=> 2-Maleylacetate. 4-Fluoromuconolactone + H2O <=> 2-Maleylacetate + Hydrofluoric acid (R08121, EC 3.1.1.45). Catalysed by carboxymethylenebutenolidase: CHU_0997.
* Linamarin <=> Acetone cyanohydrin. Linamarin + H2O <=> Acetone cyanohydrin + beta-D-Glucose (R10040, EC 3.2.1.21). Catalysed by beta-glucosidase: bglX; beta-glucosidase: blgA.
* (S)-2-Aminobutanoate <=> 2-Oxobutanoate. (S)-2-Aminobutanoate + 2-Oxoglutarate <=> 2-Oxobutanoate + L-Glutamate (R10991, EC 2.6.1.42). Catalysed by branched-chain amino acid aminotransferase: ilvE.
* H. pylori KDO2-lipid IVA <=> Stearoyl-KDO2-lipid IVA. Octadecanoyl-[acyl-carrier protein] + H. pylori KDO2-lipid IVA <=> Stearoyl-KDO2-lipid IVA + Acyl-carrier protein (R12193, EC 2.3.1.-). Catalysed by Kdo2-lipid IVA lauroyltransferase/acyltransferase: waaM, htrB.
* Acyl-[acyl-carrier protein] <=> Acyl phosphate. Acyl-[acyl-carrier protein] + Orthophosphate <=> Acyl phosphate + Acyl-carrier protein (R12240, EC 2.3.1.274). Catalysed by phosphate acyltransferase: plsX (CHU_1625).
* Daidzin <=> Daidzein. Daidzin + H2O <=> Daidzein + beta-D-Glucose (R13051, EC 3.2.1.21). Catalysed by beta-glucosidase: bglX; beta-glucosidase: blgA.
* Acyl-[acyl-carrier protein] + Malonyl-[acyl-carrier protein] <=> 3-Oxoacyl-[acyl-carrier protein] + CO2 + Acyl-carrier protein (R02768, EC 2.3.1.179). Catalysed by 3-oxoacyl-[acyl-carrier-protein] synthase II: fabF.

Other genes on the map:
* cytC (CHU_1140): cytochrome c, mono- and diheme variant [K00406]
* CHU_1136: fatty acid desaturase [K00507; EC 1.14.19.1]
* CHU_1595: fatty acid desaturase (stearoyl-CoA desaturase) [K00507; EC 1.14.19.1]
* CHU_1686: fatty-acid desaturase [K00507; EC 1.14.19.1]
* atpB (CHU_0179): ATP synthase F0 subcomplex A subunit [K02108]
* atpF (CHU_0181): ATP synthase F0 subcomplex B subunit [K02109]
* atpE (CHU_0180): ATP synthase F0 subcomplex C subunit [K02110]
* atpA (CHU_0183): ATP synthase, subunit alpha (H(+)-transporting two-sector ATPase) [K02111; EC 7.1.2.2, 7.2.2.1]
* atpD (CHU_0336): ATP synthase F1 subcomplex beta subunit [K02112; EC 7.1.2.2, 7.2.2.1]
* atpH (CHU_0182): ATP synthase F1 subcomplex delta subunit [K02113]
* atpC (CHU_0337): ATP synthase F1 subcomplex epsilon subunit [K02114]
* atpG (CHU_0184): ATP synthase F1 subcomplex gamma subunit [K02115]
* coxN (CHU_2206): cytochrome c oxidase, subunit I [K02274; EC 7.1.1.9]
* ctaC (CHU_2207): heme/copper-type cytochrome/quinol oxidase, subunit 2 [K02275; EC 7.1.1.9]
* cox3 (CHU_2202): cytochrome c oxidase, subunit III [K02276; EC 7.1.1.9]
* coxO (CHU_2203): cytochrome c oxidase, subunit III [K02276; EC 7.1.1.9]
* CHU_2201: conserved hypothetical protein [K02277; EC 7.1.1.9]
* nagB (CHU_1660): glucosamine-6-phosphate deaminase [K02564; EC 3.5.99.6]
* rfaQ (CHU_1683): lipopolysaccharide heptosyltransferase II [K02843; EC 2.4.99.24]
* CHU_0602: lipid A core--O-antigen ligase [K02847; EC 2.4.99.26]
* ftsI (CHU_2746): cell division protein, penicillin-binding protein [K03587; EC 3.4.16.4]
* mtgA (CHU_1314): candidate monofunctional peptidoglycan glycosyltransferase, Glycosyltransferase Family 51 protein [K03814; EC 2.4.99.28]
* ndh (CHU_0250): NADH dehydrogenase [K03885; EC 1.6.5.9]
* CHU_0176: candidate bifunctional family GT51 b-glycosyltransferase/PBP transpeptidase, candidate murein polymerase, Glycosyltransferase Family 51 protein [K05366; EC 2.4.99.28, 3.4.16.4]
* mrcA (CHU_1252): candidate bifunctional family GT51 b-glycosyltransferase/PBP transpeptidase, candidate murein polymerase, Glycosyltransferase Family 51 protein [K05366; EC 2.4.99.28, 3.4.16.4]
* mrcA (CHU_1888): candidate bifunctional family GT51 b-glycosyltransferase/PBP transpeptidase, candidate murein polymerase, glycosyltransferase family 51 protein [K05366; EC 2.4.99.28, 3.4.16.4]
* ponA (CHU_3131): bifunctional family GT51 b-glycosyltransferase/PBP transpeptidase, candidate murein polymerase, glycosyltransferase family 51 protein [K05366; EC 2.4.99.28, 3.4.16.4]
* pbpC (CHU_1192): candidate bifunctional family GT51 b-glycosyltransferase/PBP transpeptidase, candidate murein polymerase, Glycosyltransferase Family 51 protein [K05367; EC 2.4.99.28]
* mrdA (CHU_3305): peptidoglycan glycosyltransferase [K05515; EC 3.4.16.4]
* dacB (CHU_1364): D-alanyl-D-alanine carboxypeptidase (penicillin-binding protein 4) [K07259; EC 3.4.16.4, 3.4.21.-]
* cyc (CHU_0559): cytochrome c551/c552 [K08738]
* cyo (CHU_1138): cytochrome c oxidase, cbb3-type [K15862; EC 7.1.1.9]

This pathway is Metabolic pathways - Cytophaga hutchinsonii.
KEGG pathway chu01100

Modules complete in this genome:
* Lysine biosynthesis, DAP aminotransferase pathway, aspartate => lysine (M00527)
* Valine/isoleucine biosynthesis, pyruvate => valine / 2-oxobutanoate => isoleucine (M00019)
* Tryptophan biosynthesis, chorismate => tryptophan (M00023)
* C10-C20 isoprenoid biosynthesis, bacteria (M00364)
* Histidine biosynthesis, PRPP => histidine (M00026)
* De novo purine biosynthesis, PRPP + glutamine => IMP (M00048)
* Adenine ribonucleotide biosynthesis, IMP => ADP,ATP (M00049)
* Guanine ribonucleotide biosynthesis, IMP => GDP,GTP (M00050)
* Pyrimidine ribonucleotide biosynthesis, UMP => UDP/UTP,CDP/CTP (M00052)
* Deoxyribonucleotide biosynthesis, ADP/GDP/CDP/UDP => dATP/dGTP/dCTP/dUTP (M00053)
* beta-Oxidation, acyl-CoA synthesis (M00086)
* CMP-KDO biosynthesis, ribulose-5P => CMP-KDO (M00063)
* ADP-LDmanHep biosynthesis, sedoheptulose-7P => ADP-LDmanHep (M00064)
* NADH:quinone oxidoreductase, prokaryotes (M00144)
* Citrate cycle, first carbon oxidation, oxaloacetate => 2-oxoglutarate (M00010)
* Citrate cycle, second carbon oxidation, 2-oxoglutarate => oxaloacetate (M00011)
* Glycolysis, core module involving three-carbon compounds (M00002)
* PRPP biosynthesis, ribose-5P => PRPP (M00005)
* Glycolysis (Embden-Meyerhof pathway), glucose => pyruvate (M00001)
* Pentose phosphate pathway, non-oxidative phase, fructose-6P => ribose-5P (M00007)
* Citrate cycle (TCA cycle, Krebs cycle) (M00009)
* Threonine biosynthesis, aspartate => homoserine => threonine (M00018)
* Coenzyme A biosynthesis, pantothenate => CoA (M00120)
* Heme biosynthesis, plants and bacteria, glutamate => heme (M00121)
* Biotin biosynthesis, pimeloyl-ACP/CoA => biotin (M00123)
* C5 isoprenoid biosynthesis, non-mevalonate pathway (M00096)
* Assimilatory sulfate reduction, sulfate => H2S (M00176)
* Cytochrome c oxidase, prokaryotes (M00155)
* Glycine cleavage system (M00621)
* Isoleucine biosynthesis, threonine => 2-oxobutanoate => isoleucine (M00570)
* F-type ATPase, prokaryotes and chloroplasts (M00157)
* Leucine biosynthesis, 2-oxoisovalerate => 2-oxoisocaproate (M00432)
* Fatty acid biosynthesis, initiation (M00082)
* Fatty acid biosynthesis, elongation (M00083)
* CAM (Crassulacean acid metabolism), dark (M00168)
* Pyruvate oxidation, pyruvate => acetyl-CoA (M00307)
* Phosphatidylethanolamine (PE) biosynthesis, PA => PS => PE (M00093)
* dTDP-L-Rha biosynthesis, Glc-1P => dTDP-L-Rha (M00793)
* Lipoic acid biosynthesis, plants and bacteria, octanoyl-ACP => dihydrolipoyl-E2/H (M00881)
* Proline degradation, proline => glutamate (M00970)
* Proline metabolism (M00972)
* GDP-L-Fuc biosynthesis, GDP-Man => GDP-L-Fuc (M01016)
* UDP-GalNAcA biosynthesis, UDP-GlcNAc => UDP-GalNAcA (M01036)
* dTDP-D-Fuc4NAc biosynthesis, Glc-1P => dTDP-D-Fuc4NAc (M01025)
* GDP-Man biosynthesis, Fru-6P => GDP-Man (M01000)
